Tryptophan metabolism in Escherichia coli 88 0221
Subsystem of AGORA2 Escherichia coli 88 0221, a genome-scale metabolic model of Escherichia coli 88 0221, version 2.01. It holds 18 reactions and 24 genes.

1. 5-Hydroxy-L-Tryptophan Decarboxy-Lyase (5HLTDL), EC 4.1.1.28
   5-hydroxy-L-tryptophan + H+ → CO2 + Serotonin  (cytosol)
   Genes: WP_001005582.1 or BD07_RS01300
   MetaNetX MNXR95078

2. 5-Hydroxykynurenamine Decarboxy-Lyase (5HXKYNDCL), EC 4.1.1.28
   5-hydroxykynurenine + H+ → 5-Hydroxykynurenamine + CO2  (cytosol)
   Genes: WP_001005582.1 or BD07_RS01300
   MetaNetX MNXR279

3. Acetyl Coenzyme A C-Acetyltransferase (ACACT1r), EC 2.3.1.9
   2 Acetyl-CoA ⇌ Acetoacetyl-CoA + CoA  (cytosol)
   Genes: (BD07_RS01870 or BD07_RS09440) or (BD07_RS06920 or BD07_RS01870 or WP_000656027.1 or BD07_RS09440)
   Rhea 21039; KEGG R00238; MetaNetX MNXR95194

4. anthranilate synthase (ANS), EC 4.1.3.27
   chorismate + L-glutamine → anthranilate + L-glutamate + H+ + Pyruvate  (cytosol)
   Genes: 1005397.3.1788_2_5.peg or 1005397.3.1789_1.peg
   MetaNetX MNXR32743

5. anthranilate phosphoribosyltransferase (ANPRT), EC 2.4.2.18
   anthranilate + 5-Phospho-alpha-D-ribose 1-diphosphate → Diphosphate + N-(5-Phospho-D-ribosyl)anthranilate  (cytosol)
   Genes: 1005397.3.1788_2_5.peg
   MetaNetX MNXR68365

6. phosphoribosylanthranilate isomerase (PRAI), EC 5.3.1.24
   N-(5-Phospho-D-ribosyl)anthranilate ⇌ 1-(2-Carboxyphenylamino)-1-deoxy-D-ribulose 5-phosphate  (cytosol)
   Genes: 1005397.3.1787_9_6.peg
   MetaNetX MNXR4422

7. indole-3-glycerol-phosphate synthase (IGPS), EC 4.1.1.48
   1-(2-Carboxyphenylamino)-1-deoxy-D-ribulose 5-phosphate + H+ → C-(3-Indolyl)-glycerol 3-phosphate + CO2 + H2O  (cytosol)
   Genes: 1005397.3.1787_9_6.peg
   MetaNetX MNXR3091

8. tryptophan synthase (indoleglycerol phosphate) (TRPS1), EC 4.2.1.20
   C-(3-Indolyl)-glycerol 3-phosphate + L-serine → Glyceraldehyde 3-phosphate + H2O + L-tryptophan  (cytosol)
   Genes: 1005397.3.1785_10.peg or 1005397.3.1786_11.peg
   MetaNetX MNXR7565

9. (1S,2R)-1-C-(indol-3-yl)glycerol 3-phosphate (TRPS3r), EC 4.2.1.20
   C-(3-Indolyl)-glycerol 3-phosphate ⇌ Glyceraldehyde 3-phosphate + Indole  (cytosol)
   Genes: (BD07_RS15155 and BD07_RS15160) or BD07_RS20595
   MetaNetX MNXR9546

10. tryptophan synthase (indole) (TRPS2), EC 4.2.1.122, 4.2.1.20
   Indole + L-serine → H2O + L-tryptophan  (cytosol)
   Genes: (BD07_RS15155 and BD07_RS15160) or BD07_RS20595

11. L-Tryptophan Decarboxy-Lyase (LTDCL), EC 4.1.1.28
   H+ + L-tryptophan → CO2 + Tryptamine  (cytosol)
   Genes: BD07_RS01300 or WP_001005582.1
   Rhea 30342; KEGG R00685; MetaNetX MNXR101250

12. Tryptophan 2-monooxygenase (L_TRPCOO), EC 1.13.12.3
   O2 + L-tryptophan → CO2 + H2O + Indole-3-acetamide  (cytosol)
   MetaNetX MNXR7538

13. Tryptophanase (L-tryptophan) irreversible (TRPAS2i)
   H2O + L-tryptophan → Indole + Ammonium + Pyruvate  (cytosol)

14. anthranilate synthase 2 (ANS2), EC 4.1.3.27
   chorismate + Ammonium → anthranilate + H2O + H+ + Pyruvate  (cytosol)
   Genes: (BD07_RS15140 and BD07_RS15145) or (WP_000052201.1 or BD07_RS20780)
   MetaNetX MNXR81688

15. 5-(2-Formylethyl)-4,6-dihydroxypicolinate: NADP+ Oxidoreductase (FEDHPNTOR)
   5-(beta-Formylethyl)-4,6-dihydroxypicolinate + H2O + NADP+ ⇌ 5-(beta-Carboxyethyl)-4,6-dihydroxypicolinate + 2 H+ + NADPH  (cytosol)
   Genes: WP_000799956.1 or BD07_RS04190

16. 5-(2-Formylethyl)-4,6-dihydroxypicolinate: NAD+ Oxidoreductase (FEDHPOR)
   5-(beta-Formylethyl)-4,6-dihydroxypicolinate + H2O + NAD+ ⇌ 5-(beta-Carboxyethyl)-4,6-dihydroxypicolinate + 2 H+ + NADH  (cytosol)
   Genes: WP_000799956.1 or BD07_RS04190

17. Catalase (HMR_4227), EC 1.11.1.6
   2 3-hydroxyanthranilate + 4 O2 → Cinnavalininate + 2 Hydrogen peroxide + 4 H+ + 2 superoxide  (cytosol)
   Genes: WP_000488340.1 or BD07_RS12960 or BD07_RS01365
   KEGG R02670

18. Picolinic Acid Decarboxylase (PCLAD), EC 4.1.1.45
   cis,cis-2-amino-3-(3-oxoprop-1-enyl)but-2-enedioate + H+ → 2-aminomuconate 6-semialdehyde(1-) + CO2  (cytosol)
   Genes: WP_072142000.1
   Rhea 16560; KEGG R04323; MetaNetX MNXR102410

Genes: WP_001005582.1, BD07_RS01300, BD07_RS01870, BD07_RS09440, BD07_RS06920, WP_000656027.1, 1005397.3.1788_2_5.peg, 1005397.3.1789_1.peg, BD07_RS15140, BD07_RS15145, WP_000052201.1, BD07_RS20780, WP_000799956.1, BD07_RS04190, WP_000488340.1, BD07_RS12960, BD07_RS01365, 1005397.3.1787_9_6.peg, WP_072142000.1, 1005397.3.1785_10.peg, 1005397.3.1786_11.peg, BD07_RS15155, BD07_RS15160, BD07_RS20595